Transport, extracellular in Bacillus amyloliquefaciens Y2 (part 1 of 2)
Subsystem of AGORA2 Bacillus amyloliquefaciens Y2, a genome-scale metabolic model of Bacillus amyloliquefaciens Y2, version 2.01. It holds 191 reactions and 166 genes.

reaction | equation | compartment | EC | gene rule | PMID
12DGR180ti: 1,2 diacylglycerol transport (extracellular to cytoplasm, n-C18:0) | 1,2-Diacyl-sn-glycerol (dioctadecanoyl, n-C18:0) [extracellular space] -> 1,2-Diacyl-sn-glycerol (dioctadecanoyl, n-C18:0) [cytosol] | several | - | - | -
26DAPt2r: meso-2,6-Diaminoheptanedioate transport via proton symport, reversible | meso-2,6-Diaminoheptanedioate [extracellular space] + H+ [extracellular space] <-> meso-2,6-Diaminoheptanedioate [cytosol] + H+ [cytosol] | several | - | - | -
33HPHACt2r: 3-Hydroxyphenylacetate transport in via proton symport reversible | 3-Hydroxyphenylacetate [extracellular space] + H+ [extracellular space] <-> 3-Hydroxyphenylacetate [cytosol] + H+ [cytosol] | several | - | - | -
34DHPHAt2r: (3,4-dihydroxyphenyl)acetate transport in via proton symport reversible | (3,4-dihydroxyphenyl)acetate [extracellular space] + H+ [extracellular space] <-> (3,4-dihydroxyphenyl)acetate [cytosol] + H+ [cytosol] | several | - | - | -
5ASAp: 5-aminosalicylic acid permease | 5-Aminosalicylic Acid (Mesalamine) [extracellular space] <-> 5-Aminosalicylic Acid (Mesalamine) [cytosol] | several | - | - | -
ABUTt2r: Transport of 4-Aminobutyrate  via Proton Symport, Reversible | 4-Aminobutanoate [extracellular space] + H+ [extracellular space] <-> 4-Aminobutanoate [cytosol] + H+ [cytosol] | several | - | MUS_RS03215 | -
AC5ASAp: N-Acetyl-5-Aminosalicylic Acid permease | N-Acetyl-5-Aminosalicylic Acid [cytosol] <-> N-Acetyl-5-Aminosalicylic Acid [extracellular space] | several | - | - | -
ACGApts: N-Acetyl-D-glucosamine transport via PEP:Pyr PTS | N-acetyl-D-glucosamine [extracellular space] + Phosphoenolpyruvate [cytosol] -> N-acetyl-D-glucosamine 6-phosphate(2-) [cytosol] + Pyruvate [cytosol] | several | 2.7.1.69 | MUS_RS03835 and unknown gene and MUS_RS03835 and MUS_RS06945 | -
ACISNZDp: N-Acetylisoniazid permease | N-Acetylisoniazid [cytosol] <-> N-Acetylisoniazid [extracellular space] | several | - | - | -
ACTNdiff: R acetoin diffusion | (R)-Acetoin [extracellular space] <-> (R)-Acetoin [cytosol] | several | - | - | -
ACtr: acetate transporter | Acetate [extracellular space] <-> Acetate [cytosol] | several | - | - | -
ADOCBLabc: Adenosylcobalamin transport via ABC system | Adenosylcobalamin [extracellular space] + ATP [cytosol] + H2O [cytosol] -> Adenosylcobalamin [cytosol] + ADP [cytosol] + H+ [cytosol] + phosphate [cytosol] | several | - | unknown gene and MUS_RS16875 and MUS_RS16870 | -
AKGt2r: 2-oxoglutarate reversible transport via symport | 2-Oxoglutarate [extracellular space] + H+ [extracellular space] <-> 2-Oxoglutarate [cytosol] + H+ [cytosol] | several | - | MUS_RS03745 or MUS_RS10625 | -
ALAASPabc: L-alanyl-L-aspartate transport via ABC system | L-alanyl-L-aspartate [extracellular space] + ATP [cytosol] + H2O [cytosol] -> ADP [cytosol] + L-alanyl-L-aspartate [cytosol] + H+ [cytosol] + phosphate [cytosol] | several | - | (MUS_RS05640 or MUS_RS05690 or MUS_RS06535 or MUS_RS04465) or (MUS_RS05655 or MUS_RS06505 or MUS_RS04455 or MUS_RS05680) or (MUS_RS06510 or MUS_RS04460 or MUS_RS05685 or MUS_RS05635) or MUS_RS06515 or (MUS_RS05645 or MUS_RS04445 or MUS_RS05670) | -
ALAGLNabc: L-alanyl-L-glutamine transport via ABC system | L-alanyl-L-glutamine [extracellular space] + ATP [cytosol] + H2O [cytosol] -> ADP [cytosol] + L-alanyl-L-glutamine [cytosol] + H+ [cytosol] + phosphate [cytosol] | several | - | (MUS_RS04465 or MUS_RS06535 or MUS_RS05690 or MUS_RS05640) or (MUS_RS06505 or MUS_RS05655 or MUS_RS04455 or MUS_RS05680) or (MUS_RS04460 or MUS_RS06510 or MUS_RS05685 or MUS_RS05635) or MUS_RS06515 or (MUS_RS05645 or MUS_RS04445 or MUS_RS05670) | -
ALAGLUabc: L-alanyl-L-glutamate transport via ABC system | L-alanyl-L-glutamate [extracellular space] + ATP [cytosol] + H2O [cytosol] -> ADP [cytosol] + L-alanyl-L-glutamate [cytosol] + H+ [cytosol] + phosphate [cytosol] | several | - | (MUS_RS04465 or MUS_RS05640 or MUS_RS05690 or MUS_RS06535) or (MUS_RS05680 or MUS_RS06505 or MUS_RS05655 or MUS_RS04455) or (MUS_RS05635 or MUS_RS06510 or MUS_RS04460 or MUS_RS05685) or MUS_RS06515 or (MUS_RS05670 or MUS_RS04445 or MUS_RS05645) | -
ALAGLYabc: L-alanylglycine transport via ABC system | L-alanylglycine [extracellular space] + ATP [cytosol] + H2O [cytosol] -> ADP [cytosol] + L-alanylglycine [cytosol] + H+ [cytosol] + phosphate [cytosol] | several | - | (MUS_RS04465 or MUS_RS05690 or MUS_RS05640 or MUS_RS06535) or (MUS_RS04455 or MUS_RS06505 or MUS_RS05655 or MUS_RS05680) or (MUS_RS05635 or MUS_RS04460 or MUS_RS06510 or MUS_RS05685) or MUS_RS06515 or (MUS_RS04445 or MUS_RS05670 or MUS_RS05645) | -
ALAHISabc: L-alanyl-L-histidine transport via ABC system | L-alanyl-L-histidine [extracellular space] + ATP [cytosol] + H2O [cytosol] -> ADP [cytosol] + L-alanyl-L-histidine [cytosol] + H+ [cytosol] + phosphate [cytosol] | several | - | (MUS_RS05640 or MUS_RS05690 or MUS_RS06535 or MUS_RS04465) or (MUS_RS06505 or MUS_RS05655 or MUS_RS04455 or MUS_RS05680) or (MUS_RS06510 or MUS_RS04460 or MUS_RS05685 or MUS_RS05635) or MUS_RS06515 or (MUS_RS04445 or MUS_RS05670 or MUS_RS05645) | -
ALALEUabc: L-alanyl-L-leucine transport via ABC system | L-alanyl-L-leucine [extracellular space] + ATP [cytosol] + H2O [cytosol] -> ADP [cytosol] + L-alanyl-L-leucine [cytosol] + H+ [cytosol] + phosphate [cytosol] | several | - | (MUS_RS04465 or MUS_RS06535 or MUS_RS05690 or MUS_RS05640) or (MUS_RS05680 or MUS_RS04455 or MUS_RS06505 or MUS_RS05655) or (MUS_RS05635 or MUS_RS06510 or MUS_RS04460 or MUS_RS05685) or MUS_RS06515 or (MUS_RS05670 or MUS_RS04445 or MUS_RS05645) | -
ALATHRabc: L-alanyl-L-threonine transport via ABC system | L-alanyl-L-threonine [extracellular space] + ATP [cytosol] + H2O [cytosol] -> ADP [cytosol] + L-alanyl-L-threonine [cytosol] + H+ [cytosol] + phosphate [cytosol] | several | - | (MUS_RS06535 or MUS_RS05690 or MUS_RS05640 or MUS_RS04465) or (MUS_RS04455 or MUS_RS06505 or MUS_RS05655 or MUS_RS05680) or (MUS_RS05635 or MUS_RS05685 or MUS_RS06510 or MUS_RS04460) or MUS_RS06515 or (MUS_RS05645 or MUS_RS05670 or MUS_RS04445) | -
ALLTNt2r: Allatoin transport in via proton symport | Allantoin [extracellular space] + H+ [extracellular space] <-> Allantoin [cytosol] + H+ [cytosol] | several | - | MUS_RS18565 | -
ARBTpts: arbutin transport via PEP:Pyr PTS | Arbutin [extracellular space] + Phosphoenolpyruvate [cytosol] -> Arbutin 6-phosphate [cytosol] + Pyruvate [cytosol] | several | - | MUS_RS06945 and unknown genes | -
ARBabc: L-arabinose transport via ABC system | L-arabinose [extracellular space] + ATP [cytosol] + H2O [cytosol] -> ADP [cytosol] + L-arabinose [cytosol] + H+ [cytosol] + phosphate [cytosol] | several | 3.6.3.17 | (MUS_RS15325 and MUS_RS15320 and MUS_RS15330) or (MUS_RS16520 or MUS_RS19750) or (MUS_RS14600 and MUS_RS14595 and unknown gene) | -
ARBt2r: L-arabinose transport via proton symport | L-arabinose [extracellular space] + H+ [extracellular space] <-> L-arabinose [cytosol] + H+ [cytosol] | several | - | MUS_RS17330 | -
ARGt2: L arginine transport in via proton symport | L-arginine [extracellular space] + H+ [extracellular space] -> L-arginine [cytosol] + H+ [cytosol] | several | - | MUS_RS20355 or MUS_RS19215 | -
r1667: Y+Lat2 Utilized Transport | L-arginine [extracellular space] + Ornithine [cytosol] <-> L-arginine [cytosol] + Ornithine [extracellular space] | several | - | MUS_RS16945 | -
ARSENBabc: arsenobetaine transport in via ABC system | Arsenobetaine [extracellular space] + ATP [cytosol] + H2O [cytosol] -> ADP [cytosol] + Arsenobetaine [cytosol] + H+ [cytosol] + phosphate [cytosol] | several | - | MUS_RS01555 and MUS_RS01560 and unknown gene | -
ARSENBt2: arsenobetaine transport in via proton symport | Arsenobetaine [extracellular space] + H+ [extracellular space] <-> Arsenobetaine [cytosol] + H+ [cytosol] | several | - | MUS_RS15305 | -
ASNt2r: L-asparagine reversible transport via proton symport | L-asparagine [extracellular space] + H+ [extracellular space] <-> L-asparagine [cytosol] + H+ [cytosol] | several | - | - | -
ASO3t: arsenite transport via diffusion | arsenite [extracellular space] <-> arsenite [cytosol] | several | - | MUS_RS18335 or MUS_RS19660 | -
ASO4t: Arsenate transport via permease | arsenate [extracellular space] <-> arsenate [cytosol] | several | - | MUS_RS18335 or MUS_RS19660 | -
ASPt2_2i: Aspartate transport via proton symport (2 H) irreversible | L-aspartate [extracellular space] + 2 H+ [extracellular space] -> L-aspartate [cytosol] + 2 H+ [cytosol] | several | - | MUS_RS02310 | -
ASPt2r: L-aspartate reversible transport via proton symport | L-aspartate [extracellular space] + H+ [extracellular space] <-> L-aspartate [cytosol] + H+ [cytosol] | several | - | (MUS_RS01350 and unknown gene) or MUS_RS05155 | -
BHBtp: Transport of (R)-3-hydroxybutanoate [extraorganism-cytosol](passive) | (R)-3-hydroxybutyrate [extracellular space] <-> (R)-3-hydroxybutyrate [cytosol] | several | - | MUS_RS10385 | -
BTNabc: Biotin transport via ABC system | ATP [cytosol] + Biotin [extracellular space] + H2O [cytosol] -> ADP [cytosol] + Biotin [cytosol] + H+ [cytosol] + phosphate [cytosol] | several | - | MUS_RS16260 or MUS_RS05220 | -
BUTSO3abc: butanesulfonate transport via ABC system | ATP [cytosol] + butanesulfonate [extracellular space] + H2O [cytosol] -> ADP [cytosol] + butanesulfonate [cytosol] + H+ [cytosol] + phosphate [cytosol] | several | - | MUS_RS04490 and MUS_RS04480 and MUS_RS04485 | -
BZAMt2r: Benzamide transport via proton symport | Benzamide [extracellular space] + H+ [extracellular space] <-> Benzamide [cytosol] + H+ [cytosol] | several | - | - | -
BZte: beta-glucuronidase reaction product export Benzoate | benzoate [cytosol] -> benzoate [extracellular space] | several | - | - | -
CAt4i: Calcium transport via proton antiport, irreversible | calcium(2+) [extracellular space] + H+ [cytosol] -> calcium(2+) [cytosol] + H+ [extracellular space] | several | - | MUS_RS03955 | -
CBL1abc: Cob(1)alamin transport via ABC system | ATP [cytosol] + Cob(I)alamin [extracellular space] + H2O [cytosol] -> ADP [cytosol] + Cob(I)alamin [cytosol] + H+ [cytosol] + phosphate [cytosol] | several | 3.6.3.33 | MUS_RS16875 and MUS_RS16870 and unknown genes | -
CBL2abc: Cob(II)alamin transport via ABC system | ATP [cytosol] + Cob(II)alamin [extracellular space] + H2O [cytosol] -> ADP [cytosol] + Cob(II)alamin [cytosol] + H+ [cytosol] + phosphate [cytosol] | several | - | unknown gene and MUS_RS16870 and MUS_RS16875 | -
CD2abc1: cadmium transport out via ABC system | ATP [cytosol] + Cadmium [cytosol] + H2O [cytosol] -> ADP [cytosol] + Cadmium [extracellular space] + H+ [cytosol] + phosphate [cytosol] | several | 3.6.3.3, 3.6.3.46 | MUS_RS17065 or MUS_RS17060 or MUS_RS06915 | -
CD2t6r: cadmium transport out via antiport, reversible | Cadmium [cytosol] + H+ [extracellular space] + potassium [extracellular space] <-> Cadmium [extracellular space] + H+ [cytosol] + potassium [cytosol] | several | - | MUS_RS02685 | -
Kt1r: potassium transport via uniport reversible (facilitated diffusion) | potassium [extracellular space] <-> potassium [cytosol] | several | - | - | -
Kt3: potassium proton antiporter irreversible | H+ [extracellular space] + potassium [cytosol] -> H+ [cytosol] + potassium [extracellular space] | several | - | MUS_RS06745 or (MUS_RS07230 or MUS_RS15795) | -
ZN2t4: Zinc transport out via antiport | H+ [extracellular space] + potassium [extracellular space] + Zinc [cytosol] <-> H+ [cytosol] + potassium [cytosol] + Zinc [extracellular space] | several | - | MUS_RS02685 | -
ZNabc: zinc transport via ABC system | ATP [cytosol] + H2O [cytosol] + Zinc [extracellular space] -> ADP [cytosol] + H+ [cytosol] + phosphate [cytosol] + Zinc [cytosol] | several | 3.6.3.5 | MUS_RS01500 and MUS_RS01510 and unknown gene | -
CELBpts: cellobiose transport via PEPPyr PTS | cellobiose [extracellular space] + Phosphoenolpyruvate [cytosol] -> 6-Phospho-beta-D-glucosyl-(1,4)-D-glucose [cytosol] + Pyruvate [cytosol] | several | - | ((MUS_RS19670 or MUS_RS19615) and (MUS_RS19675 or MUS_RS19545 or MUS_RS19620)) or (MUS_RS19625 or MUS_RS19665) | -
CGLYabc: L-cysteinylglycine transport via ABC system | ATP [cytosol] + L-cysteinylglycine [extracellular space] + H2O [cytosol] -> ADP [cytosol] + L-cysteinylglycine [cytosol] + H+ [cytosol] + phosphate [cytosol] | several | - | (MUS_RS04465 or MUS_RS06535 or MUS_RS05690 or MUS_RS05640) or (MUS_RS05680 or MUS_RS04455 or MUS_RS06505 or MUS_RS05655) or (MUS_RS05685 or MUS_RS06510 or MUS_RS04460 or MUS_RS05635) or MUS_RS06515 or (MUS_RS05645 or MUS_RS04445 or MUS_RS05670) | -
CHLabc: choline transport via ABC system | ATP [cytosol] + Choline [extracellular space] + H2O [cytosol] -> ADP [cytosol] + Choline [cytosol] + H+ [cytosol] + phosphate [cytosol] | several | - | (MUS_RS17245 or MUS_RS17220) and (MUS_RS17225 or MUS_RS17250) and (MUS_RS17235 or MUS_RS17260) and (MUS_RS17255 or MUS_RS17230) | -
CHOLabc: Choline ABC transport | ATP [cytosol] + Choline sulfate [extracellular space] + H2O [cytosol] -> ADP [cytosol] + Choline sulfate [cytosol] + H+ [cytosol] + phosphate [cytosol] | several | - | (MUS_RS17245 or MUS_RS17220) and (MUS_RS17250 or MUS_RS17225) and (MUS_RS17235 or MUS_RS17260) and (MUS_RS17255 or MUS_RS17230) | -
CITt2: citrate transport in via proton symport | Citrate [extracellular space] + H+ [extracellular space] -> Citrate [cytosol] + H+ [cytosol] | several | - | - | -
CO2t: CO2 Transporter via Diffusion | CO2 [extracellular space] <-> CO2 [cytosol] | several | - | - | -
COBALTt5: cobalt transport in/out via permease (no H+) | Co2+ [cytosol] <-> Co2+ [extracellular space] | several | - | MUS_RS12935 or MUS_RS04020 | -
CRNabc: L-carnitine transport via ABC system | ATP [cytosol] + L-Carnitine [extracellular space] + H2O [cytosol] -> ADP [cytosol] + L-Carnitine [cytosol] + H+ [cytosol] + phosphate [cytosol] | several | - | (MUS_RS17260 or MUS_RS17235) and (MUS_RS17220 or MUS_RS17245) and (MUS_RS17225 or MUS_RS17250) and (MUS_RS17230 or MUS_RS17255) | -
CRO4t3: chromate transport out via proton antiport | chromate [cytosol] + H+ [extracellular space] <-> chromate [extracellular space] + H+ [cytosol] | several | - | MUS_RS18380 or MUS_RS18385 | -
CSNt2: cytosine transport in via proton symport | cytosine [extracellular space] + H+ [extracellular space] -> cytosine [cytosol] + H+ [cytosol] | several | - | unknown gene and MUS_RS19710 | -
CTBTabc: Crotono-betaine ABC transport | ATP [cytosol] + crotonobetaine [extracellular space] + H2O [cytosol] -> ADP [cytosol] + crotonobetaine [cytosol] + H+ [cytosol] + phosphate [cytosol] | several | - | MUS_RS01555 and MUS_RS01560 and unknown gene | -
DALAt2r: D-Alanine Transport via Proton Symport | D-alanine [extracellular space] + H+ [extracellular space] <-> D-alanine [cytosol] + H+ [cytosol] | several | - | (MUS_RS20240 or MUS_RS17355) or (unknown gene and (MUS_RS17355 or MUS_RS20240)) | -
DEXTRINabc: Dextrin uptake via ABC transporter | ATP [cytosol] + Dextrin [extracellular space] + H2O [cytosol] -> ADP [cytosol] + Dextrin [cytosol] + H+ [cytosol] + phosphate [cytosol] | several | - | - | -
DFDCYTDabc: Gemcitabine (2,2-difluorodeoxycytidine) Purine nucleoside ABC transporter | ATP [cytosol] + Gemcitabine [extracellular space] + H2O [cytosol] -> ADP [cytosol] + Gemcitabine [cytosol] + H+ [cytosol] + phosphate [cytosol] | several | - | - | -
DFDURIte: 2,2-Difluorodeoxyuridine export | 2,2-Difluorodeoxyuridine [cytosol] -> 2,2-Difluorodeoxyuridine [extracellular space] | several | - | - | -
DRIBabc: Deoxyribose transport via ABC system | ATP [cytosol] + 2-deoxy-D-ribose [extracellular space] + H2O [cytosol] -> ADP [cytosol] + 2-deoxy-D-ribose [cytosol] + H+ [cytosol] + phosphate [cytosol] | several | - | MUS_RS18305 and MUS_RS18295 and MUS_RS18290 and MUS_RS18300 | -
DSERt2r: d_Serine transport via proton symport | H+ [extracellular space] + D-serine [extracellular space] <-> H+ [cytosol] + D-serine [cytosol] | several | - | MUS_RS20240 or MUS_RS17355 | -
ETHSO3abc: ethanesulfonate transport via ABC system | ATP [cytosol] + ethanesulfonate [extracellular space] + H2O [cytosol] -> ADP [cytosol] + ethanesulfonate [cytosol] + H+ [cytosol] + phosphate [cytosol] | several | - | MUS_RS04485 and MUS_RS04490 and MUS_RS04480 | -
FE2abc: iron (II) transport via ABC system | ATP [cytosol] + Fe2+ [extracellular space] + H2O [cytosol] -> ADP [cytosol] + Fe2+ [cytosol] + H+ [cytosol] + phosphate [cytosol] | several | - | - | -
FE3abc: iron (III) transport via ABC system | ATP [cytosol] + Fe3+ [extracellular space] + H2O [cytosol] -> ADP [cytosol] + Fe3+ [cytosol] + H+ [cytosol] + phosphate [cytosol] | several | 3.6.3.30 | - | -
FE3t4: iron III transport | Fe3+ [extracellular space] -> Fe3+ [cytosol] | several | - | MUS_RS19490 and MUS_RS19485 | -
FECRMabc: Ferrichrome transport via ABC module | ATP [cytosol] + Ferrichrome [extracellular space] + H2O [cytosol] -> ADP [cytosol] + Ferrichrome [cytosol] + H+ [cytosol] + phosphate [cytosol] | several | - | unknown genes and (MUS_RS19645 or MUS_RS16925)) or MUS_RS05200 | -
FEDCabc: iron (III) dicitrate transport via ABC system | ATP [cytosol] + 2 Citrate [extracellular space] + Fe3+ [extracellular space] + H2O [cytosol] -> ADP [cytosol] + 2 Citrate [cytosol] + Fe3+ [cytosol] + H+ [cytosol] + phosphate [cytosol] | several | - | MUS_RS19650 | -
FORt2r: formate transport in via proton symport | Formate [extracellular space] + H+ [extracellular space] <-> Formate [cytosol] + H+ [cytosol] | several | - | MUS_RS13560 | -
FRUpts: D-fructose transport via PEP:Pyr PTS | D-Fructose [extracellular space] + Phosphoenolpyruvate [cytosol] -> D-Fructose 1-phosphate [cytosol] + Pyruvate [cytosol] | several | - | MUS_RS07175 and unknown gene and MUS_RS07175 and MUS_RS06945 and MUS_RS07175 | -
GALCTNt2r: D-galactonate transport via proton symport, reversible | D-Galactonate [extracellular space] + H+ [extracellular space] <-> D-Galactonate [cytosol] + H+ [cytosol] | several | - | MUS_RS01645 | -
GALTpts: Galactitol transport via PEP:Pyr PTS | galactitol [extracellular space] + Phosphoenolpyruvate [cytosol] -> Galactitol 1-phosphate [cytosol] + Pyruvate [cytosol] | several | - | unknown genes and MUS_RS06945 | -
GALURt2r: galacturonate transport in via proton symport | D-Galacturonate [cytosol] + H+ [cytosol] <-> D-Galacturonate [extracellular space] + H+ [extracellular space] | several | - | MUS_RS10280 | -
GALt2_2: D-Galactose Transport via Proton Symport | D-Galactose [extracellular space] + 2 H+ [extracellular space] <-> D-Galactose [cytosol] + 2 H+ [cytosol] | several | - | MUS_RS17330 | -
GAMpts: D-glucosamine transport via PEP:Pyr PTS | D-Glucosamine [extracellular space] + Phosphoenolpyruvate [cytosol] -> D-Glucosamine 6-phosphate [cytosol] + Pyruvate [cytosol] | several | - | MUS_RS06945 and unknown gene | -
GBBTNabc: gbbtn[c] ABC transport | ATP [cytosol] + gamma-butyrobetaine [extracellular space] + H2O [cytosol] -> ADP [cytosol] + gamma-butyrobetaine [cytosol] + H+ [cytosol] + phosphate [cytosol] | several | - | unknown gene and MUS_RS01555 and MUS_RS01560 | -
GCALDt: Glycoaldehydye reversible transport | glycolaldehyde [extracellular space] <-> glycolaldehyde [cytosol] | several | - | - | -
GLCURt2r: glucuronate transport in via proton symport | D-glucuronate [extracellular space] + H+ [extracellular space] <-> D-glucuronate [cytosol] + H+ [cytosol] | several | - | MUS_RS10280 | -
GLCabc: D-glucose transport via ABC system | ATP [cytosol] + D-glucose [extracellular space] + H2O [cytosol] -> ADP [cytosol] + D-glucose [cytosol] + H+ [cytosol] + phosphate [cytosol] | several | 3.6.3.17 | (MUS_RS15330 and MUS_RS15320 and MUS_RS15325) or (MUS_RS19750 or MUS_RS16520) | -
GLCpts: D-glucose transport via PEP:Pyr PTS | D-glucose [extracellular space] + Phosphoenolpyruvate [cytosol] -> D-Glucose 6-phosphate [cytosol] + Pyruvate [cytosol] | several | - | ((MUS_RS11600 or MUS_RS06935) and MUS_RS06935 and MUS_RS06935) or (MUS_RS06945 and (MUS_RS11600 or MUS_RS06935) and MUS_RS06935 and MUS_RS06935 and unknown gene) or (MUS_RS04095 and MUS_RS04095) | -
GLCt2: D-glucose transport in via proton symport | D-glucose [extracellular space] + H+ [extracellular space] -> D-glucose [cytosol] + H+ [cytosol] | several | - | MUS_RS01005 | -
GLNabc: L-glutamine transport via ABC system | ATP [cytosol] + L-glutamine [extracellular space] + H2O [cytosol] -> ADP [cytosol] + L-glutamine [cytosol] + H+ [cytosol] + phosphate [cytosol] | several | 3.6.3.21 | (MUS_RS13955 or MUS_RS13950) and MUS_RS13945 and unknown gene | -
GLNt4: Transport of L-Glutamine  via Sodium Symport, Reversible | L-glutamine [extracellular space] + Sodium [extracellular space] -> L-glutamine [cytosol] + Sodium [cytosol] | several | - | MUS_RS01370 | -
GLUt2r: L-glutamate transport via proton symport, reversible | L-glutamate [extracellular space] + H+ [extracellular space] <-> L-glutamate [cytosol] + H+ [cytosol] | several | - | MUS_RS01350 or MUS_RS05155 | -
GLYASNabc: Glycyl-L-asparagine transport via ABC system | ATP [cytosol] + Glycyl-L-asparagine [extracellular space] + H2O [cytosol] -> ADP [cytosol] + Glycyl-L-asparagine [cytosol] + H+ [cytosol] + phosphate [cytosol] | several | - | (MUS_RS04465 or MUS_RS05690 or MUS_RS05640 or MUS_RS06535) or (MUS_RS05655 or MUS_RS06505 or MUS_RS04455 or MUS_RS05680) or (MUS_RS04460 or MUS_RS06510 or MUS_RS05685 or MUS_RS05635) or MUS_RS06515 or (MUS_RS04445 or MUS_RS05670 or MUS_RS05645) | -
GLYASPabc: Glycyl-L-aspartate transport via ABC system | ATP [cytosol] + Glycyl-L-aspartate [extracellular space] + H2O [cytosol] -> ADP [cytosol] + Glycyl-L-aspartate [cytosol] + H+ [cytosol] + phosphate [cytosol] | several | - | (MUS_RS04465 or MUS_RS06535 or MUS_RS05640 or MUS_RS05690) or (MUS_RS05680 or MUS_RS04455 or MUS_RS05655 or MUS_RS06505) or (MUS_RS04460 or MUS_RS06510 or MUS_RS05685 or MUS_RS05635) or MUS_RS06515 or (MUS_RS04445 or MUS_RS05670 or MUS_RS05645) | -
GLYBabc: Glycine betaine transport via ABC system | ATP [cytosol] + glycine betaine [extracellular space] + H2O [cytosol] -> ADP [cytosol] + glycine betaine [cytosol] + H+ [cytosol] + phosphate [cytosol] | several | - | (unknown gene and MUS_RS01560 and MUS_RS01555) or MUS_RS01555 | -
GLYBt2r: Glycine betaine transport via proton symport, reversible | glycine betaine [extracellular space] + H+ [extracellular space] <-> glycine betaine [cytosol] + H+ [cytosol] | several | - | MUS_RS15305 | -
GLYC3Pti: glycerol-3-phosphate transport in via proton symport irreversible | Glycerol 3-phosphate [extracellular space] + H+ [extracellular space] -> Glycerol 3-phosphate [cytosol] + H+ [cytosol] | several | - | MUS_RS01280 | -
GLYCYSabc: Gly-Cys ABC transporter | ATP [cytosol] + Gly-Cys [extracellular space] + H2O [cytosol] -> ADP [cytosol] + Gly-Cys [cytosol] + H+ [cytosol] + phosphate [cytosol] | several | - | (MUS_RS04465 or MUS_RS05640 or MUS_RS05690 or MUS_RS06535) or (MUS_RS05680 or MUS_RS06505 or MUS_RS05655 or MUS_RS04455) or (MUS_RS04460 or MUS_RS06510 or MUS_RS05685 or MUS_RS05635) or MUS_RS06515 or (MUS_RS04445 or MUS_RS05670 or MUS_RS05645) | -